One subsystem of AGORA2 Streptococcus agalactiae BSU260, a genome-scale metabolic model of Streptococcus agalactiae BSU260, version 2.01: 6 reactions and 6 genes.

1. glutamate racemase, EC 5.1.1.3
   D-Glutamate <=> L-glutamate  (cytosol)
   Genes: 1105231.3.1925.peg

2. L-Alanine Transaminase, EC 2.6.1.2
   2-Oxoglutarate + L-alanine <=> L-glutamate + Pyruvate  (cytosol)
   Genes: 1105231.3.1854.peg

3. ATP:L-glutamate 1-phosphotransferase
   ATP + L-glutamate + H+ <=> ADP + L-Glutamyl 1-phosphate  (cytosol)
   Genes: WP_001096752.1 or SAG0100_RS115840

4. Glutamine Synthetase, EC 6.3.1.2
   ATP + L-glutamate + Ammonium => ADP + L-glutamine + H+ + phosphate  (cytosol)
   Genes: 1105231.3.1293_18.peg

5. glutamate dehydrogenase (NADP), EC 1.4.1.4
   L-glutamate + H2O + NADP+ <=> 2-Oxoglutarate + H+ + NADPH + Ammonium  (cytosol)
   Genes: 1105231.3.35_8.peg

6. 1-pyrroline-5-carboxylate dehydrogenase, EC 1.5.1.12
   1-Pyrroline-5-carboxylate + 2 H2O + NAD+ => L-glutamate + H+ + NADH  (cytosol)

Genes: 1105231.3.1854.peg, WP_001096752.1, SAG0100_RS115840, 1105231.3.1293_18.peg, 1105231.3.35_8.peg, 1105231.3.1925.peg

Subsystem: Glutamate metabolism